AGORA2 Parabacteroides distasonis CL03T12C09: genome-scale metabolic model of Parabacteroides distasonis CL03T12C09 (version 2.01)
AGORA2 reconstructs the metabolism of human-associated microbes: drafts from KBase/ModelSEED refined with the DEMETER pipeline (Heinken et al. 2023, PMID 36658342).

The model has 2620 reactions, 2434 metabolites and 1266 genes. Metabolites by compartment: cytoplasm 1522, extracellular 456, periplasm 456.
Reactions are grouped by the subsystem they have in other AGORA2 strains.

Subsystems (reactions, genes):
- Transport, periplasmatic: 570, 0
- Exchange/demand reaction: 470, 121
- Drug metabolism: 181, 4
- Glycerophospholipid metabolism: 165, 50
- Fatty acid synthesis: 110, 23
- Nucleotide interconversion: 74, 58
- Cell wall biosynthesis: 44, 46
- Xenobiotics metabolism: 42, 27
- Starch and sucrose metabolism: 32, 49
- Glycolysis/gluconeogenesis: 32, 56
- Arginine and proline metabolism: 30, 37
- Folate metabolism: 30, 46
- Lipopolysaccharide biosynthesis: 30, 19
- Vitamin B12 metabolism: 29, 20
- Valine, leucine, and isoleucine metabolism: 27, 19
- Glycine, serine, alanine, and threonine metabolism: 23, 30
- Aminosugar metabolism: 22, 63
- Ubiquinone and other terpenoid-quinone biosynthesis: 22, 14
- Pentose phosphate pathway: 22, 39
- Fructose and mannose metabolism: 21, 49
- Pyruvate metabolism: 20, 35
- Phenylalanine metabolism: 20, 23
- Peptide metabolism: 19, 7
- Methionine and cysteine metabolism: 19, 29
- Purine catabolism: 18, 23
- Pyrimidine catabolism: 17, 17
- Biotin metabolism: 17, 10
- Histidine metabolism: 17, 25
- Miscellaneous: 17, 35
- Citric acid cycle: 17, 24
- NAD metabolism: 17, 22
- Pentose and glucuronate interconversions: 16, 42
- Respiration: 16, 13
- Lysine metabolism: 15, 17
- Tryptophan metabolism: 15, 17
- Vitamin B6 metabolism: 15, 18
- Fatty acid oxidation: 15, 14
- Terpenoid backbone biosynthesis: 15, 14
- Flavonoid, isoflavonoid, and polyphenol metabolism: 14, 16
- Vitamin B2 metabolism: 14, 16
- Propanoate metabolism: 13, 38
- CoA synthesis: 12, 14
- Glyoxylate and dicarboxylate metabolism: 12, 22
- Tyrosine metabolism: 12, 51
- Purine synthesis: 12, 14
- Glutamate metabolism: 12, 23
- Inositol phosphate metabolism: 11, 19
- Alanine and aspartate metabolism: 11, 18
- Urea cycle: 11, 21
- Thiamine metabolism: 11, 16
- Pyrimidine synthesis: 10, 19
- Beta-alanine metabolism: 9, 21
- Plant polysaccharide degradation: 9, 18
- Nucleotide sugar metabolism: 9, 28
- Sulfur metabolism: 7, 17
- N-glycan degradation: 7, 31
- Galactose metabolism: 7, 24
- Sphingolipid metabolism: 6, 28
- Bile acid metabolism: 6, 2
- Transport: 6, 0
- Caffeine metabolism: 5, 2
- Benzoate degradation: 5, 7
- Methane metabolism: 5, 10
- Cholesterol metabolism: 5, 4
- Aminobenzoate degradation: 4, 11
- Squalene and cholesterol synthesis: 4, 8
- Heme synthesis: 4, 1
- Vitamin A metabolism: 4, 5
- Unassigned: 4, 9
- Others: 4, 6
- Reactions with no subsystem: 4, 0
- Ascorbate and aldarate metabolism: 3, 8
- Cyanoamino acid metabolism: 3, 4
- Glutathione metabolism: 3, 9
- Oxidative phosphorylation: 3, 1
- Nicotine degradation: 3, 3
- Geraniol degradation: 3, 8
- Nucleotide salvage pathway: 3, 3
- Xylene degradation: 3, 2
- ROS detoxification: 3, 10
- Zeatin biosynthesis: 2, 2
- Tetrahydrobiopterin metabolism: 2, 2
- Atrazine degradation: 2, 2
- Steroid metabolism: 2, 4
- Vitamin C metabolism: 2, 1
- tRNA Charging: 2, 1
- Bile acid synthesis: 2, 7
- Taurine and hypotaurine metabolism: 2, 3
- Histone phosphorylation: 2, 4
- Limonene and pinene degradation: 2, 2
- Isoquinoline alkaloid biosynthesis: 2, 3
- D-Arginine and D-ornithine metabolism: 2, 1
- Butanoate metabolism: 1, 3
- Phosphonate and phosphinate metabolism: 1, 1
- Ether lipid metabolism: 1, 1
- Stilbene, coumarine and lignin synthesis: 1, 2
- C5-branched dibasic acid metabolism: 1, 2
- Toluene degradation: 1, 1
- Heparan sulfate degradation: 1, 4
- Nitrogen metabolism: 1, 2
- Glycosphingolipid metabolism: 1, 14
- Naphthalene degradation: 1, 1
- Primary amine metabolism: 1, 1
- Chloroalkane and chloroalkene degradation: 1, 1
- O-glycan degradation: 1, 10
- Oxalate metabolism: 1, 1
- Aminophosphonate metabolism: 1, 2
- Lipoate metabolism: 1, 1
- Carbon fixation in photosynthetic organisms: 1, 2
- Selenoamino acid metabolism: 1, 1
- CoA catabolism: 1, 1